pputida_growth_product_cost (HamedRst/GEM-engine): Exchange and demand reactions
Organism: Pseudomonas putida KT2440
381 reactions.

Boundary reactions, cytosol, leaves the system: 5-deoxy-D-ribose; S-adenosyl-4-methylthio-2-oxobutanoate; C100 Medium chain length aliphatic Polyhydroxyalkanote; C100 Medium chain length phenyl Polyhydroxyalkanoate; C101 Medium chain length aliphatic Polyhydroxyalkanote; C120 Medium chain length Polyhydroxyalkanoate; C121 Medium chain length Polylydroxyalkanoate; C121d5 Medium chain length Polyhydroxyalkanoate; C140 Medium chain length Polylydroxyalkanoate; C141 Medium chain length Polyhydroxyalkanoate; C141 Medium chain length Polyhydroxyalkanoate cis 5; C142 Medium chain length Polyhydroxyalkanoate; C40 Medium chain length aliphatic Polyhydroxyalcanoate; C40 Medium chain length acetylthio Polyhydroxyalkanoate; C40 Medium chain length phenyl Polyhydroxyalkanoate; C50 Medium chain length aliphatic Polyhydroxyalkanoate; C50 Medium chaing length phenyl Polyhydroxyalkanoate; C60 Medium chain length aliphatic Polyhydroxyalkanoate; C60 Medium chain length acetylthio Polyhydroxyalkanoate; C60 Medium chaing length phenyl Polyhydroxyalkanoate; C70 Medium chain length aliphatic Polyhydroxyalkanoate; C70 Medium chain length phenyl Polyhydroxyalkanoate; C80 Medium chain length aliphatic Polyhydroxyalkanoate; C80 Medium chain length phenyl Polyhydroxyalkanoate; C90 Medium chain length aliphatic Polyhydroxyalkanoate; C90 Medium chain length phenyl Polyhydroxyalkanoate; N-acetyl-beta-muramate 6-phosphate; Polyphosphate 50; N-acetyl-D-glucosamine; 1 2 Dioxopropanoic acid; Tripeptide derivated from pqq biosynthesis.

Boundary reactions, extracellular space, leaves the system: 1,2-dipalmitoyl-sn-glycerol; 1,2-dioctadecanoyl-sn-glycerol; trimethylenediaminium; cadaverine(2+); 1 Acyl sn glycerol hexadecanoate; 1 Acyl sn glycerol octadecanoate; 1 Acyl sn glycerol nC181d9; 1 Acyl sn glycerol nC182d9d12; 2,5-didehydro-D-gluconate; meso-2,6-diaminopimelic acid dizwitterion; 2 Aminoethyl phosphonate; 2-dehydro-3-deoxy-D-gluconate; 2-dehydro-D-gluconate; N 2 methyl 3 5 dinitrophenyl 4 methyl 3 5 dinitroaniline; 3 4 Dihydroxybenzoate; trans-caffeate; L-dopa; N N bis 3 5 dinitrotolyl amine; 3 Hydroxy 4 acetylthiobutanoic acid; 3 Methylbutanoic acid; 3-oxoadipate(2-); gamma-aminobutyric acid; 4-hydroxybenzoate; Cis 4 Hydroxy D proline; trans-4-hydroxy-L-proline zwitterion; 5-aminopentanoic acid zwitterion; 5-methylcytosine; 5-oxo-L-prolinate; 6 acetylthiohexanoic acid; 6-hydroxynicotinate(1-); D-methionine zwitterion; L-alanyl-L-glutamate(1-); N-carbamoylputrescine; 3 Hydroxy 4Z decenic acid; 3 Hydroxy 4 acetylthiobutanoic acid; 3 Hydroxy 6acetylthiohexanoic acid; 3 hydroxy cis myristol 7 en; 3 hydroxydecanoic acid; 3 Hydroxydodecanoic 5 en acid; 3 Hydroxydodecanoic 6 en acid; 3 Hydroxydodecanoic acid; 3 Hydroxyhexadecanoic acid; 3 hydroxyheptanoic acid; 3 hydroxyhexanoic acid; 3 hydroxynonanoic acid; 3 hydroxyoctanoic acid; 3 Hydroxyphenylbutanoic acid; 3 Hydroxy 10 phenyldecanoic acid; 3 Hydroxy 7 phenylheptanoic acid; 3 Hydroxy 6 phenylhexanoic acid; 3 Hydroxy 9 phenylnonanoic acid; 3 Hydroxy 8 phenyloctanoic acid; 3 Hydroxy 5 phenylpentanoic acic; 3 Hydroxypentanoic acid; 3 hydroxy 5Z 8Z tetradecedienic acid; 3 hydroxy 5Z tetradecenic acid; 3 Hydroxytetradecanoic acid; trans-4-coumarate; acetate; acetoacetate; acetaldehyde; cis-aconitate(3-); O-acetyl-L-serine; (R)-acetoin; adenine; adenosine; cobamamide; silver(1+); agmatinium(2+); 2-oxoglutarate(2-); beta-alanine; D-alanine; L-alanine; D-alanyl-D-alanine zwitterion; L alaninylhistidine; L alaninylleucine; L alaninylthreonine; L alaninyltryptophan; Alginate 1 units of acetylated D mannuronate and 4 units ofL guluronate; Alginate 2 units of acetylated D mannuronate and 3 units ofL guluronate; Alginate 3 units of acetylated D mannuronate and 2 units ofL guluronate; Alginate 4 units of acetylated D mannuronate and one unit ofL guluronate; Alginate 5 units of D mannuronate completelly acetylated; 1-(5-hydroxy-2-oxo-2,3-dihydroimidazol-4-yl)urea; ampicillin; aerobactinate(3-); Aerobactin; D-argininium(1+); L-argininium(1+); D Asparagine; L-asparagine; arsenite(3-); arsenate(3-); L-aspartate(1-); Beta alanylL alanine; Beta alanyl beta alanine; Beta alanylL glycine; Beta alanylL leucine; Beta Alaninamide; (R)-3-hydroxybutyrate; biliverdin(2-); (R,R)-butane-2,3-diol; biotinate; butane-1-sulfonate; benzoate; carnosine zwitterion; Catechol; cobinamide; cob(I)alamin(1-); cadmium(2+); Cellulose n4 repeating units; L-cysteinylglycine zwitterion; choline; choline sulfate; chorismate(2-); trans-cinnamate; citrate(3-); chloramphenicol; Carboxymycobactin T R8 carbon final carbon is carboxyl group; carbon monoxide; coniferol; creatine zwitterion; (R)-carnitine; Chromite; chromate(2-); creatinine; cytosine; copper(1+); hydrogen cyanide; D-cysteine zwitterion; L-cysteine zwitterion; 1 2 Diacyl sn glycerol nC181d9; 1 2 Diacyl sn glycerol nC182d9d12; decanoate; dodecanoate; 1 4 Diguanidinobutane; Dimmer of D mannuronate; N,N-dimethylglycine; Dimethyl sulfone; dopaminium(1+); ectoine zwitterion; enterobactin; ethanolaminium(1+); ethanesulfonate; ethanol; formaldehyde; Iron III chelated carboxymycobactin T R8 carbon final carbon is carboxyl group; iron(3+); Fe III dicitrate; Iron III chelated mycobactin T.

Boundary reactions, extracellular space, leaves the system: Ferrypyoverdine; Ferrypyoverdine P putida KT2440 specific; Ferrichrome; Ferrichrome minus Fe III; Fe enterobactin; Ferroxamine; Ferroxamine minus Fe 3; trans-ferulate; formate; beta-D-fructofuranose; fumarate(2-); gallate; galactarate(2-); aldehydo-D-galacturonate; D-gluconate; D-glucarate(2-); D-glucopyranuronate; L-glutamine; L-glutamate(1-); glutarate(2-); glycine; D-glyceraldehyde; glycine betaine; D-glycerate; glycerol; glycolate; Glycol; L glycinylglutamine; L glycinylglutamate; glycylglycine zwitterion; L Glycinylmethionine; glycyl-DL-phenylalanine; L glycinylserine; guanine; guanidinoacetic acid zwitterion; Delta Guanidinovaleric acid; hydrogen peroxide; hydrogen sulfide; L-homocysteine zwitterion; hexadecanoate; palmitoleate; mercury(2+); homogentisate; L-histidine zwitterion; L histidinylglycine; L histidinylhistidine; L-homoserine; Heptanoate; hexanoate; hypoxanthine; isocitrate(3-); L-isoleucine zwitterion; indole-3-acetate; 3H-indole; inosine; isethionate; (R)-lactate; (S)-lactate; D Leucine; L-leucine zwitterion; Leucyl-leucine; linoleate; Lipopolysacharide LPS from P putida KT2440; D Lysine; L-lysinium(1+); m-xylene; (R)-malic acid; (S)-malate(2-); D-mannopyranose; D Mannuronate; Mycobactin T; methanol; L-methionine; S-methyl-L-methionine; methanesulfonate; nicotinate; nitrite; nitrate; nitric oxide; nonanoate; O methyltoluene; oxaloacetate(2-); octadecanoate; oleate; octanoate; D-ornithinium(1+); L-ornithinium(1+); orotate; oxalate(2-); 5-guanidino-2-oxopentanoic acid zwitterion; p-xylene; phenylacetate; phenylacetaldehyde; Pb2; Phenylethylalcohol; 2-phenylethanaminium; Pentanesulfonate; D Phenylalanine; L-phenylalanine zwitterion; 10 Phenyldecanoic acid; 7 Phenylheptanoic acid; 6 Phenylhexanoic acid; ferroheme b(2-); 9 Phenylnonanoic acid; 8 Phenyloctanoic acid; 5 phenylvaleric acid; keto-phenylpyruvate; (R)-pantothenate; propionate; diphosphate(3-); Beta 1 4 glycosidic 1 beta D mannuronic 4L guluronic acid; Beta 1 4 glycosidic 2 beta D mannuronic 3L guluronic acid; Beta 1 4 glycosidic 3 beta D mannuronic 2L guluronic acid; Beta 1 4 glycosidic 4 beta D mannuronic 1L guluronic acid; Prealginate KT2440 beta 1 4 linked copolymers of bL guluronic acid 5 units; D-proline; L-proline; L-prolinylglycine zwitterion; valerate; 1,4-butanediammonium; Petroselaidic acid; pyridoxaminium(1+); Pyoverdine; Pyoverdine P putida specific; pyruvate; (-)-quinate; D-ribofuranose; Antimonite; D-serine; L-serine; siroheme(8-); shikimate; sulfur dioxide; sulfite; spermidine(3+); succinate(2-); sulfonatoacetate; Triacylglycerol hexadecanoate; Triacylglycerol octadecanoate; Triacylglycerol nC181d9; Triacylglycerol nC182d9d12; taurine; thiocyanate; L-threonine zwitterion; thymine; Trimmer of D mannuronate; 2,4,6-trinitrotoluene; toluene; L-tryptophan zwitterion; Thiosulfate.

Boundary reactions, extracellular space, leaves the system: tetradecanoate; myristoleate; tetracycline zwitterion; D Tyrosine; L-tyrosine; uracil; carbamimidic acid; uridine; vaccenate(1-); D Valine; L-valine zwitterion; vanillin; vanillate; 7H-xanthine; 4 Hydroxypentanoate; 4 Oxopentanoate.

Boundary reactions, extracellular space, both ways: calcium(2+); chloride; carbon dioxide; cobalt(2+); copper(2+); iron(2+); D-glucopyranose; water; hydron; hydrogencarbonate; potassium(1+); magnesium(2+); manganese(2+); molybdate; sodium(1+); ammonium; nickel(2+); hydrogenphosphate; selenate; sulfate; tungstate; zinc(2+); N Acetylmethionine sulfoximine; N Acetylphosphinothricin; 2 Decanone; 3 Decanone; 4 Decanone; Methionine sulfoximine; 2 Nonanone; L Phosphinothricin; 2 Undecanone.

Boundary reactions, extracellular space, enters the system: dioxygen.

Boundary reactions, cytosol, both ways: Pre existent Polyhydroxyalkanoate granule.

Boundary reactions, cytosol, enters the system: Peptide pqqA from Pseudomonas putida MWTKPAYTDLRIGFEVTMYFANR.